Purine metabolism in Acetohalobium arabaticum (strain ATCC 49924 / DSM 5501 / Z-7288)
Subsystem of Path2Models BMID000000140418, a genome-scale metabolic model of Acetohalobium arabaticum (strain ATCC 49924 / DSM 5501 / Z-7288). It holds 88 reactions and 101 genes.
The model assigns no subsystems; reactions are grouped by the KEGG pathway of their KEGG reaction, so a group may be only a fragment of its pathway. Arrows are two-way because the pipeline did not curate directions.

1. ATP:pyruvate 2-O-phosphotransferase (MNXR4545_i), EC 2.7.1.40
   pyruvate + ATP ⇌ H(+) + ADP + phosphoenolpyruvate  (intracellular)
   Genes: Acear_1860 or Acear_1463 or MetaCyc_GHPK_1942_MONOMER

2. GTP:pyruvate 2-O-phosphotransferase (MNXR59149_i), EC 2.7.1.40
   H(+) + pyruvate + GTP ⇌ H(+) + GDP(2-) + phosphoenolpyruvate  (intracellular)
   Genes: Acear_1860 or Acear_1463

3. 2'-Deoxyguanosine 5'-diphosphate:oxidized-thioredoxin 2'-oxidoreductase (MNXR55888_i), EC 1.17.4.1
   thioredoxin + GDP(2-) ⇌ thioredoxin disulfide + H2O + dGDP  (intracellular)
   Genes: Acear_1116 or MetaCyc_GHPK_1183_MONOMER

4. ATP:dGMP phosphotransferase (MNXR55214_i), EC 2.7.4.12, 2.7.4.8
   dGDP + ADP ⇌ ATP + dGMP(2-)  (intracellular)
   Genes: Acear_1451

5. 2'-Deoxyguanosine 5'-monophosphate phosphohydrolase (MNXR3881_i), EC 3.1.3.2, 3.1.3.31, 3.1.3.5, 3.1.3.6, 3.6.1.11
   H2O + dGMP(2-) ⇌ 2'-deoxyguanosine + phosphate  (intracellular)
   Genes: Acear_1557

6. Deoxyguanosine:orthophosphate ribosyltransferase (MNXR4525_i), EC 2.4.2.1, 2.4.2.4
   guanine + 2-deoxy-alpha-D-ribose 1-phosphate(2-) ⇌ 2'-deoxyguanosine + phosphate  (intracellular)
   Genes: Acear_1710

7. dGTP triphosphohydrolase (MNXR3905_i), EC 3.1.5.1
   H2O + dGTP(3-) ⇌ H(+) + triphosphate(4-) + 2'-deoxyguanosine  (intracellular)
   Genes: Acear_0690 or MetaCyc_GHPK_737_MONOMER

8. ATP:deoxyguanosine 5'-phosphotransferase (MNXR1527_i), EC 2.7.1.113, 2.7.1.74
   H(+) + dGMP(2-) + ADP ⇌ ATP + 2'-deoxyguanosine  (intracellular)
   Genes: Acear_1557

9. 2'-Deoxyguanosine 5'-triphosphate diphosphohydrolase (MNXR3894_i), EC 3.5.4.25, 3.6.1.-, 3.6.1.19, 3.6.1.23, 3.6.1.55, 3.6.1.56
   H2O + dGTP(3-) ⇌ H(+) + diphosphate(3-) + dGMP(2-)  (intracellular)
   Genes: Acear_0496

10. 5-phosphoribosylamine:diphosphate phospho-alpha-D-ribosyltransferase (glutamate-amidating) (MNXR55597_i), EC 2.4.2.14
   H2O + L-glutamine zwitterion + 5-phosphoribosyl diphosphate ⇌ diphosphate(3-) + 5-phosphonato-D-ribosylaminium(1-) + L-glutamate  (intracellular)
   Genes: Acear_2313 or MetaCyc_GHPK_2398_MONOMER

11. Xanthosine-5'-phosphate:L-glutamine amido-ligase (AMP-forming) (MNXR32727_i), EC 6.3.4.1, 6.3.5.2
   H2O + 5'-xanthylate(2-) + ATP + L-glutamine zwitterion ⇌ 2 H(+) + diphosphate(3-) + GMP(3-) + AMP + L-glutamate  (intracellular)
   Genes: Acear_2077 or MetaCyc_GHPK_2161_MONOMER

12. 5'-Phosphoribosylformylglycinamide:L-glutamine amido-ligase (ADP-forming) (MNXR55855_i), EC 6.3.5.3
   H2O + ATP + L-glutamine zwitterion + N(2)-formyl-N(1)-(5-phospho-D-ribosyl)glycinamide(2-) ⇌ H(+) + 2-(Formamido)-N1-(5-prime-phosphoribosyl)acetamidine + ADP + L-glutamate + phosphate  (intracellular)
   Genes: Acear_2314 or Acear_2315 or Acear_2316 or MetaCyc_GHPK_2401_MONOMER or MetaCyc_GHPK_2399_MONOMER or MetaCyc_GHPK_2400_MONOMER

13. 2-(Formamido)-N1-(5-phosphoribosyl)acetamidine cyclo-ligase (ADP-forming) (MNXR55853_i), EC 6.3.3.1
   H(+) + ATP + 2-(Formamido)-N1-(5-prime-phosphoribosyl)acetamidine ⇌ H(+) + 5-amino-1-(5-phosphonato-D-ribosyl)imidazol-3-ium + ADP + phosphate  (intracellular)
   Genes: Acear_2312 or MetaCyc_GHPK_1215_MONOMER or MetaCyc_GHPK_2397_MONOMER

14. 5-amino-1-(5-phospho-D-ribosyl)imidazole:carbon-dioxide ligase (ADP-forming) (MNXR590_i), EC 6.3.4.18
   2 H(+) + 5-carboxylatoamino-1-(5-O-phosphonato-D-ribosyl)imidazole(3-) + ADP + phosphate ⇌ ATP + 5-amino-1-(5-phosphonato-D-ribosyl)imidazol-3-ium + bicarbonate  (intracellular)
   Genes: Acear_2321 or MetaCyc_GHPK_2406_MONOMER

15. 1-(5-phospho-D-ribosyl)-5-amino-4-imidazolecarboxylate carboxy-lyase (MNXR592_i), EC 4.1.1.21
   2 H(+) + 5-amino-1-(5-phosphonato-D-ribosyl)imidazole-4-carboxylate ⇌ CO(2) + 5-amino-1-(5-phosphonato-D-ribosyl)imidazol-3-ium  (intracellular)
   Genes: MetaCyc_GHPK_2405_MONOMER or MetaCyc_GHPK_2406_MONOMER

16. R04732 (MNXR56368_i), EC 4.1.1.-
   H(+) + CO(2) + 4-aminoimidazole ⇌ H(+) + 5-Amino-4-imidazole carboxylate  (intracellular)

17. R04857 (MNXR56136_i), EC 3.5.3.-
   H(+) + H(+) + H2O + 4-ureido-5-imidazole carboxylate ⇌ CO(2) + NH4(+) + 5-Amino-4-imidazole carboxylate  (intracellular)

18. ATP:carbamate phosphotransferase (MNXR1064_i), EC 2.7.2.2
   2 H(+) + carbamoyl phosphate(2-) + ADP ⇌ CO(2) + NH4(+) + ATP  (intracellular)

19. Deoxyadenosine aminohydrolase (MNXR1403_i), EC 3.5.4.17, 3.5.4.4
   H(+) + H2O + 2'-deoxyadenosine ⇌ NH4(+) + 2'-deoxyinosine  (intracellular)
   Genes: Acear_0299 or MetaCyc_GHPK_326_MONOMER

20. Deoxyinosine:orthophosphate ribosyltransferase (MNXR4527_i), EC 2.4.2.1, 2.4.2.4
   hypoxanthine + 2-deoxy-alpha-D-ribose 1-phosphate(2-) ⇌ phosphate + 2'-deoxyinosine  (intracellular)
   Genes: Acear_1710

21. Adenosine aminohydrolase (MNXR466_i), EC 3.5.4.4
   H(+) + H2O + adenosine ⇌ NH4(+) + inosine  (intracellular)
   Genes: Acear_0299 or MetaCyc_GHPK_326_MONOMER

22. Inosine 5'-monophosphate phosphohydrolase (MNXR3873_i), EC 3.1.3.1, 3.1.3.31, 3.1.3.5
   inosine + phosphate ⇌ IMP(2-) + H2O  (intracellular)
   Genes: Acear_1557

23. IMP:L-aspartate ligase (GDP-forming) (MNXR54990_i), EC 6.3.4.4
   H(+) + IMP(2-) + L-aspartate(1-) + GTP ⇌ 2 H(+) + GDP(2-) + N(6)-(1,2-dicarboxylatoethyl)-AMP(4-) + phosphate  (intracellular)
   Genes: Acear_2323 or MetaCyc_GHPK_2408_MONOMER

24. N6-(1,2-dicarboxyethyl)AMP AMP-lyase (fumarate-forming) (MNXR514_i), EC 4.3.2.2
   AMP + fumarate(2-) ⇌ N(6)-(1,2-dicarboxylatoethyl)-AMP(4-)  (intracellular)
   Genes: Acear_2318 or Acear_2324 or MetaCyc_GHPK_2409_MONOMER

25. ATP:GMP phosphotransferase (MNXR55568_i), EC 2.7.4.8
   H(+) + GMP(3-) + ATP ⇌ GDP(2-) + ADP  (intracellular)
   Genes: Acear_1451 or MetaCyc_GHPK_1531_MONOMER

26. polyribonucleotide:phosphate guanylyltransferase (MNXR59154_i), EC 2.7.7.8
   A 3'-phosphopolynucleotide + phosphate ⇌ GDP(2-) + A 3'-phosphopolynucleotide  (intracellular)
   Genes: Acear_1591

27. polyribonucleotide:phosphate adenylyltransferase (MNXR59152_i), EC 2.7.7.8
   A 3'-phosphopolynucleotide + phosphate ⇌ A 3'-phosphopolynucleotide + ADP  (intracellular)
   Genes: Acear_1591

28. ATP:polynucleotide adenylyltransferase (MNXR59150_i), EC 2.7.7.19, 2.7.7.48, 2.7.7.6
   ATP + A 3'-phosphopolynucleotide ⇌ diphosphate(3-) + A 3'-phosphopolynucleotide  (intracellular)
   Genes: Acear_0155 or Acear_0156 or Acear_0189 or Acear_1450

29. GTP:RNA guanylyltransferase (DNA-directed) (MNXR59156_i), EC 2.7.7.48, 2.7.7.6
   A 3'-phosphopolynucleotide + GTP ⇌ diphosphate(3-) + A 3'-phosphopolynucleotide  (intracellular)
   Genes: Acear_0155 or Acear_0156 or Acear_0189 or Acear_1450

30. Deoxyadenosine 5'-triphosphate:DNA deoxynucleotidyltransferase (DNA-directed) (MNXR14582_i), EC 2.7.7.7
   diphosphate(3-) + DNA ⇌ dATP + DNA  (intracellular)
   Genes: Acear_0002 or Acear_0030 or Acear_0044 or Acear_0340 or Acear_0595 or Acear_1599 or Acear_1875

31. ATP:dADP phosphotransferase (MNXR55765_i), EC 2.7.4.6
   ATP + dADP ⇌ dATP + ADP  (intracellular)
   Genes: Acear_1463 or Acear_1860 or MetaCyc_GHPK_1543_MONOMER

32. dATP:pyruvate 2-O-phosphotransferase (MNXR59224_i), EC 2.7.1.40
   pyruvate + dATP ⇌ H(+) + dADP + phosphoenolpyruvate  (intracellular)
   Genes: Acear_1860 or Acear_1463

33. 2'-Deoxyadenosine 5'-diphosphate:oxidized-thioredoxin 2'-oxidoreductase (MNXR55886_i), EC 1.17.4.1
   thioredoxin + ADP ⇌ thioredoxin disulfide + H2O + dADP  (intracellular)
   Genes: Acear_1116

34. ATP:dAMP phosphotransferase (MNXR55198_i), EC 2.7.4.11, 2.7.4.3
   dADP + ADP ⇌ ATP + dAMP  (intracellular)
   Genes: Acear_0182

35. 2'-Deoxyadenosine 5'-monophosphate phosphohydrolase (MNXR3879_i), EC 3.1.3.5
   H2O + dAMP ⇌ 2'-deoxyadenosine + phosphate  (intracellular)
   Genes: Acear_1557

36. Deoxyadenosine:orthophosphate ribosyltransferase (MNXR4523_i), EC 2.4.2.1, 2.4.2.4
   adenine + 2-deoxy-alpha-D-ribose 1-phosphate(2-) ⇌ 2'-deoxyadenosine + phosphate  (intracellular)
   Genes: Acear_1710

37. ATP:deoxyadenosine 5'-phosphotransferase (MNXR1405_i), EC 2.7.1.74, 2.7.1.76
   H(+) + dAMP + ADP ⇌ ATP + 2'-deoxyadenosine  (intracellular)
   Genes: Acear_1557

38. dGTP:pyruvate 2-O-phosphotransferase (MNXR59293_i), EC 2.7.1.40
   pyruvate + dGTP(3-) ⇌ H(+) + dGDP + phosphoenolpyruvate  (intracellular)
   Genes: Acear_1860 or Acear_1463

39. ATP:dGDP phosphotransferase (MNXR55762_i), EC 2.7.4.6
   H(+) + ATP + dGDP ⇌ dGTP(3-) + ADP  (intracellular)
   Genes: Acear_1463 or Acear_1860 or MetaCyc_GHPK_1543_MONOMER

40. Deoxyguanosine 5'-triphosphate:DNA deoxynucleotidyltransferase (DNA-directed) (MNXR14583_i), EC 2.7.7.7
   diphosphate(3-) + DNA ⇌ dGTP(3-) + DNA  (intracellular)
   Genes: Acear_0002 or Acear_0030 or Acear_0044 or Acear_0340 or Acear_0595 or Acear_1599 or Acear_1875

41. AMP:diphosphate phospho-D-ribosyltransferase (MNXR54984_i), EC 2.4.2.7, 2.4.2.8
   adenine + 5-phosphoribosyl diphosphate ⇌ diphosphate(3-) + AMP  (intracellular)
   Genes: Acear_0717 or MetaCyc_GHPK_767_MONOMER

42. Xanthosine-5'-phosphate:ammonia ligase (AMP-forming) (MNXR2788_i), EC 6.3.4.1, 6.3.5.2
   2 H(+) + diphosphate(3-) + GMP(3-) + AMP ⇌ NH4(+) + 5'-xanthylate(2-) + ATP  (intracellular)
   Genes: Acear_2077 or MetaCyc_GHPK_2161_MONOMER

43. Guanine aminohydrolase (MNXR2844_i), EC 3.5.4.3
   H(+) + H2O + guanine ⇌ NH4(+) + 9H-xanthine  (intracellular)
   Genes: MetaCyc_GHPK_556_MONOMER

44. Xanthosine:orthophosphate ribosyltransferase (MNXR4528_i), EC 2.4.2.-, 2.4.2.1
   9H-xanthine + alpha-D-ribose 1-phosphate(2-) ⇌ xanthosine + phosphate  (intracellular)
   Genes: Acear_1710 or MetaCyc_GHPK_1792_MONOMER

45. Xanthosine 5'-phosphate phosphohydrolase (MNXR3872_i), EC 3.1.3.5
   H2O + 5'-xanthylate(2-) ⇌ xanthosine + phosphate  (intracellular)
   Genes: Acear_1557

46. XMP:pyrophosphate phosphoribosyltransferase (MNXR56050_i), EC 2.4.2.22, 2.4.2.8
   9H-xanthine + 5-phosphoribosyl diphosphate ⇌ diphosphate(3-) + 5'-xanthylate(2-)  (intracellular)
   Genes: Acear_0110

47. IMP:diphosphate phospho-D-ribosyltransferase (MNXR55640_i), EC 2.4.2.8
   hypoxanthine + 5-phosphoribosyl diphosphate ⇌ diphosphate(3-) + IMP(2-)  (intracellular)
   Genes: Acear_0110 or MetaCyc_GHPK_124_MONOMER

48. IMP:NAD+ oxidoreductase (MNXR3100_i), EC 1.1.1.205
   H(+) + NADH(2-) + 5'-xanthylate(2-) ⇌ IMP(2-) + H2O + NAD(+)  (intracellular)
   Genes: Acear_0041 or MetaCyc_GHPK_52_MONOMER

49. Inosine 5'-triphosphate pyrophosphohydrolase (MNXR3904_i), EC 3.6.1.-, 3.6.1.19, 3.6.1.8
   H2O + ITP(3-) ⇌ H(+) + diphosphate(3-) + IMP(2-)  (intracellular)
   Genes: Acear_0496

50. IMP 1,2-hydrolase (decyclizing) (MNXR3099_i), EC 2.1.2.3, 3.5.4.10
   IMP(2-) + H2O ⇌ 5-formamido-1-(5-phospho-D-ribosyl)imidazole-4-carboxamide(2-)  (intracellular)
   Genes: Acear_2310 or MetaCyc_GHPK_2395_MONOMER

51. 10-Formyltetrahydrofolate:5'-phosphoribosyl-5-amino-4-imidazolecarboxamide formyltransferase (MNXR588_i), EC 2.1.2.3
   10-formyltetrahydrofolate(2-) + 5-amino-1-(5-phospho-D-ribosyl)imidazole-4-carboxamide(2-) ⇌ 5-formamido-1-(5-phospho-D-ribosyl)imidazole-4-carboxamide(2-) + (6S)-5,6,7,8-tetrahydrofolate  (intracellular)
   Genes: Acear_2310 or Acear_0112 or Acear_2311 or MetaCyc_GHPK_2395_MONOMER

52. 5-formaminoimidazole-4-carboxamide-1-beta-D-ribofuranosyl 5'-monophosphate synthetase (MNXR589_i), EC 6.3.4.-
   ATP + 5-amino-1-(5-phospho-D-ribosyl)imidazole-4-carboxamide(2-) + formate ⇌ 5-formamido-1-(5-phospho-D-ribosyl)imidazole-4-carboxamide(2-) + ADP + phosphate  (intracellular)
   Genes: Acear_2310

53. 10-Formyltetrahydrofolate:5'-phosphoribosylglycinamide formyltransferase (MNXR2551_i), EC 2.1.2.2
   H(+) + N(2)-formyl-N(1)-(5-phospho-D-ribosyl)glycinamide(2-) + (6S)-5,6,7,8-tetrahydrofolate ⇌ 10-formyltetrahydrofolate(2-) + N(1)-(5-phospho-D-ribosyl)glycinamide(1-)  (intracellular)
   Genes: Acear_2311 or Acear_0112 or Acear_2310 or MetaCyc_GHPK_2396_MONOMER

54. 5-Phospho-D-ribosylamine:glycine ligase (ADP-forming) (MNXR4421_i), EC 6.3.4.13
   H(+) + N(1)-(5-phospho-D-ribosyl)glycinamide(1-) + ADP + phosphate ⇌ glycine + ATP + 5-phosphonato-D-ribosylaminium(1-)  (intracellular)
   Genes: Acear_2322 or MetaCyc_GHPK_2407_MONOMER

55. 5-Formiminotetrahydrofolate:glycine N-formiminotransferase (MNXR6198_i), EC 2.1.2.4
   glycine + 5-formimidoyltetrahydrofolate(2-) ⇌ N-formimidoylglycine zwitterion + (6S)-5,6,7,8-tetrahydrofolate  (intracellular)
   Genes: Acear_1939 or MetaCyc_GHPK_2192_MONOMER

56. 5'-Inosinate phosphoribohydrolase (MNXR56494_i), EC 3.2.2.12
   hypoxanthine + D-ribose 5-phosphate ⇌ IMP(2-) + H2O  (intracellular)
   Genes: Acear_0110

57. GMP:diphosphate 5-phospho-alpha-D-ribosyltransferase (MNXR55611_i), EC 2.4.2.22, 2.4.2.7, 2.4.2.8
   guanine + 5-phosphoribosyl diphosphate ⇌ diphosphate(3-) + GMP(3-)  (intracellular)
   Genes: Acear_0110 or Acear_0717 or MetaCyc_GHPK_124_MONOMER

58. Guanosine 5'-monophosphate phosphohydrolase (MNXR3882_i), EC 3.1.3.1, 3.1.3.2, 3.1.3.25, 3.1.3.31, 3.1.3.5, 3.1.3.6, 3.6.1.11
   guanosine + phosphate ⇌ GMP(3-) + H2O  (intracellular)
   Genes: Acear_1557

59. GTP diphosphohydrolase (diphosphate-forming) (MNXR3897_i), EC 3.5.4.25, 3.6.1.19, 3.6.1.55, 3.6.1.8, 3.6.1.9
   H2O + GTP ⇌ H(+) + diphosphate(3-) + GMP(3-)  (intracellular)
   Genes: Acear_0496

60. ATP:sulfate adenylyltransferase (MNXR4764_i), EC 2.7.7.4
   H(+) + ATP + sulfate ⇌ diphosphate(3-) + adenosine 5'-phosphosulfate  (intracellular)
   Genes: Acear_1950 or Acear_1951 or Acear_2132 or Acear_2135 or MetaCyc_GHPK_2034_MONOMER or MetaCyc_GHPK_2035_MONOMER or MetaCyc_GHPK_2216_MONOMER or MetaCyc_GHPK_2219_MONOMER

61. ATP:adenylylsulfate 3'-phosphotransferase (MNXR513_i), EC 2.7.1.25
   H(+) + 3'-phosphoadenosine-5'-phosphosulfate + ADP ⇌ adenosine 5'-phosphosulfate + ATP  (intracellular)
   Genes: Acear_1950 or Acear_2063 or Acear_2132 or MetaCyc_GHPK_2147_MONOMER

62. XTP pyrophosphohydrolase (MNXR3896_i), EC 3.6.1.-, 3.6.1.19
   H(+) + diphosphate(3-) + 5'-xanthylate(2-) ⇌ XTP(3-) + H2O  (intracellular)
   Genes: Acear_0496

63. 2'-Deoxyinosine-5'-triphosphate pyrophosphohydrolase (MNXR55792_i), EC 3.6.1.-, 3.6.1.19
   dITP + H2O ⇌ H(+) + diphosphate(3-) + dIMP  (intracellular)
   Genes: Acear_0496

64. 1-(5'-Phosphoribosyl)-5-amino-4-imidazolecarboxamide:pyrophosphate phosphoribosyltransferase (MNXR54985_i), EC 2.4.2.7
   5-phosphoribosyl diphosphate + 5-amino-4-imidazolecarboxyamide ⇌ diphosphate(3-) + 5-amino-1-(5-phospho-D-ribosyl)imidazole-4-carboxamide(2-)  (intracellular)
   Genes: Acear_0717

65. 1-(5'-Phosphoribosyl)-5-amino-4-(N-succinocarboxamide)-imidazole AMP-lyase (MNXR515_i), EC 4.3.2.2
   (2S)-2-[5-amino-1-(5-O-phosphonato-beta-D-ribosyl)imidazole-4-carboxamido]succinate ⇌ 5-amino-1-(5-phospho-D-ribosyl)imidazole-4-carboxamide(2-) + fumarate(2-)  (intracellular)
   Genes: Acear_2318 or Acear_2324 or MetaCyc_GHPK_2409_MONOMER

66. guanosine-3',5'-bis(diphosphate) 3'-diphosphohydrolase (MNXR55843_i), EC 3.1.7.2
   H(+) + guanosine 3',5'-bis(diphosphate) + H2O ⇌ diphosphate(3-) + GDP(2-)  (intracellular)
   Genes: MetaCyc_GHPK_768_MONOMER

67. ATP:GDP phosphotransferase (MNXR55757_i), EC 2.7.4.6, 2.7.4.8
   H(+) + GTP + ADP ⇌ ATP + GDP(2-)  (intracellular)
   Genes: Acear_1463 or Acear_1860 or MetaCyc_GHPK_1543_MONOMER

68. GTP phosphohydrolase (MNXR55786_i), EC 3.6.1.15, 3.6.1.3, 3.6.1.5, 3.6.5.-, 3.6.5.1, 3.6.5.2, 3.6.5.3, 3.6.5.4, 3.6.5.5, 3.6.5.6, 3.6.5.n1
   H(+) + H2O + GTP ⇌ H(+) + GDP(2-) + phosphate  (intracellular)
   Genes: MetaCyc_GHPK_1112_MONOMER or MetaCyc_GHPK_1513_MONOMER

69. hypoxanthine:NAD+ oxidoreductase (MNXR3054_i), EC 1.1.1.204, 1.17.1.4
   H2O + hypoxanthine + NAD(+) ⇌ H(+) + NADH(2-) + 9H-xanthine  (intracellular)
   Genes: MetaCyc_GHPK_498_MONOMER

70. R02141 (MNXR56288_i), EC 3.5.2.-
   H(+) + 4-ureido-5-imidazole carboxylate ⇌ 9H-xanthine + H2O  (intracellular)

71. inosine:phosphate alpha-D-ribosyltransferase (MNXR4526_i), EC 2.4.2.1, 2.4.2.15, 2.4.2.44
   hypoxanthine + alpha-D-ribose 1-phosphate(2-) ⇌ inosine + phosphate  (intracellular)
   Genes: Acear_1710

72. ATP:D-ribose-5-phosphate diphosphotransferase (MNXR55861_i), EC 2.7.6.1
   H(+) + AMP + 5-phosphoribosyl diphosphate ⇌ ATP + D-ribose 5-phosphate  (intracellular)
   Genes: Acear_0088 or MetaCyc_GHPK_99_MONOMER

73. D-Ribose 1,5-phosphomutase (MNXR55844_i), EC 5.4.2.2, 5.4.2.7
   alpha-D-ribose 1-phosphate(2-) ⇌ D-ribose 5-phosphate  (intracellular)
   Genes: Acear_1711 or Acear_2143 or MetaCyc_GHPK_1793_MONOMER

74. ADP-ribose ribophosphohydrolase (MNXR54983_i), EC 3.6.1.-, 3.6.1.13, 3.6.1.21, 3.6.1.53
   H2O + ADP-D-ribose ⇌ 2 H(+) + AMP + D-ribose 5-phosphate  (intracellular)
   Genes: Acear_1714

75. 1-(5-Phosphoribosyl)-5-amino-4-carboxyimidazole:L-aspartate ligase (ADP-forming) (MNXR4425_i), EC 6.3.2.6
   H(+) + (2S)-2-[5-amino-1-(5-O-phosphonato-beta-D-ribosyl)imidazole-4-carboxamido]succinate + ADP + phosphate ⇌ ATP + L-aspartate(1-) + 5-amino-1-(5-phosphonato-D-ribosyl)imidazole-4-carboxylate  (intracellular)
   Genes: Acear_2317 or MetaCyc_GHPK_2402_MONOMER

76. 5-carboxyamino-1-(5-phospho-D-ribosyl)imidazole carboxymutase (MNXR591_i), EC 5.4.99.18
   5-amino-1-(5-phosphonato-D-ribosyl)imidazole-4-carboxylate ⇌ 5-carboxylatoamino-1-(5-O-phosphonato-D-ribosyl)imidazole(3-)  (intracellular)
   Genes: Acear_2320 or MetaCyc_GHPK_2405_MONOMER

77. ATP:ADP phosphatransferase (MNXR883_i), EC 2.4.2.12, 2.7.4.6, 3.6.4.10
   ATP + ADP ⇌ ATP + ADP  (intracellular)
   Genes: Acear_1463 or Acear_1860

78. ATP:AMP phosphotransferase (MNXR479_i), EC 2.7.4.3
   AMP + ATP ⇌ 2 ADP  (intracellular)
   Genes: Acear_0182 or MetaCyc_GHPK_208_MONOMER

79. ATP:IDP phosphotransferase (MNXR55766_i), EC 2.7.4.6
   H(+) + ATP + IDP ⇌ ITP(3-) + ADP  (intracellular)
   Genes: Acear_1463

80. guanosine 3'-diphosphate 5'-triphosphate 5'-phosphohydrolase (MNXR55609_i), EC 3.6.1.11, 3.6.1.40
   2 H(+) + guanosine 3',5'-bis(diphosphate) + phosphate ⇌ H(+) + guanosine 3'-diphosphate 5'-triphosphate + H2O  (intracellular)
   Genes: Acear_0107

81. ATP:GTP 3'-diphosphotransferase (MNXR55610_i), EC 2.7.6.5
   H(+) + AMP + guanosine 3'-diphosphate 5'-triphosphate ⇌ ATP + GTP  (intracellular)
   Genes: Acear_0718 or MetaCyc_GHPK_768_MONOMER

82. ATP:dIDP phosphotransferase (MNXR55758_i), EC 2.7.4.6
   dIDP + ATP ⇌ dITP + ADP  (intracellular)
   Genes: Acear_1463

83. ATP:adenosine 5'-phosphotransferase (MNXR486_i), EC 2.7.1.20, 2.7.1.74
   H(+) + AMP + ADP ⇌ adenosine + ATP  (intracellular)
   Genes: Acear_1557

84. Adenosine 5'-monophosphate phosphohydrolase (MNXR3880_i), EC 3.1.3.1, 3.1.3.2, 3.1.3.31, 3.1.3.5, 3.1.3.6, 3.6.1.11, 3.6.1.5, 3.6.1.9
   adenosine + phosphate ⇌ AMP + H2O  (intracellular)
   Genes: Acear_1557

85. Adenosine:phosphate alpha-D-ribosyltransferase (MNXR4522_i), EC 2.4.2.1, 2.4.2.28
   adenosine + phosphate ⇌ adenine + alpha-D-ribose 1-phosphate(2-)  (intracellular)
   Genes: Acear_1710

86. Adenosine ribohydrolase (MNXR56080_i), EC 3.2.2.1, 3.2.2.7, 3.2.2.8
   H2O + adenosine ⇌ adenine + beta-D-ribose  (intracellular)
   Genes: Acear_1710

87. guanosine:phosphate alpha-D-ribosyltransferase (MNXR4524_i), EC 2.4.2.1, 2.4.2.15
   guanine + alpha-D-ribose 1-phosphate(2-) ⇌ guanosine + phosphate  (intracellular)
   Genes: Acear_1710 or MetaCyc_GHPK_1792_MONOMER

88. ATP phosphohydrolase (MNXR892_i), EC 3.6.3.6
   H2O + ATP ⇌ H(+) + ADP + phosphate  (intracellular)
   Genes: MetaCyc_GHPK_2182_MONOMER or MetaCyc_GHPK_2168_MONOMER or MetaCyc_GHPK_50_MONOMER or MetaCyc_GHPK_1026_MONOMER or MetaCyc_GHPK_1173_MONOMER or MetaCyc_GHPK_1634_MONOMER or MetaCyc_GHPK_2038_MONOMER or MetaCyc_GHPK_2085_MONOMER or MetaCyc_GHPK_1599_MONOMER